Ubiquinone and other terpenoid-quinone biosynthesis in Blautia schinkii
Subsystem of 180164.11 (emmamglass/ProbioticsAndWomensHealth), a genome-scale metabolic model of Blautia schinkii. It holds 18 reactions and 20 genes.
The model file names no subsystems; reactions are grouped by the subsystem or pathway that their identifiers have in BiGG, VMH, KEGG or MetaCyc, so a group may be only a fragment of its pathway.
Identifiers like mfi:DSM1535_1297 are KEGG genes, often of other species, which seem to stand in for this genome's matching genes.

reaction | equation | compartment | EC | gene rule | PMID
R08774 | S-Adenosyl-L-methionine + 2-Polyprenyl-6-methoxy-1,4-benzoquinone ⇌ 2-Polyprenyl-3-methyl-6-methoxy-1,4-benzoquinone + S-Adenosyl-homocysteine + H+ | cytosol | 2.1.1.201 | mfi:DSM1535_1297 or lha:LHA_0106 or thr:TRQ7_00890 or tsu:Tresu_1685 or dku:Desku_2176 | -
S-Adenosyl-L-Methione:Demethylmenaquinone Methyltransferase | 2dmmq7 + S-Adenosyl-L-methionine ⇌ mql7 + S-Adenosyl-homocysteine + H+ | cytosol | 2.1.1.163 | mfi:DSM1535_1297 or lha:LHA_0106 or thr:TRQ7_00890 or tsu:Tresu_1685 or dku:Desku_2176 | -
S-adenosyl-L-methione:demethylmenaquinol methyltransferase | Demethylmenaquinol + S-Adenosyl-L-methionine ⇌ Menaquinol + S-Adenosyl-homocysteine + H+ | cytosol | 2.1.1.163 | mfi:DSM1535_1297 or lha:LHA_0106 or thr:TRQ7_00890 or tsu:Tresu_1685 or dku:Desku_2176 | -
R05614 | 2-Octaprenyl-3-methyl-5-hydroxy-6-methoxy-1,4-benzoquinone + S-Adenosyl-L-methionine ⇌ Ubiquinone-8 + S-Adenosyl-homocysteine + 3 H+ | cytosol | 2.1.1.64 | alus:STSP2_02824 or bpro:PMF13cell1_03298 | -
S-Adenosyl-L-Methionine:3-(All-Trans-Octaprenyl)Benzene-1,2-Diol 2-O-Methyltransferase | 2-Octaprenyl-6-hydroxyphenol + S-Adenosyl-L-methionine ⇌ 2-Octaprenyl-6-methoxyphenol + S-Adenosyl-homocysteine + H+ | cytosol | 2.1.1.222 | alus:STSP2_02824 or bpro:PMF13cell1_03298 | -
S-Adenosyl-L-Methionine:3-Polyprenylcatechol 1-O-Methyltransferase; | 3-Polyprenylcatechol + S-Adenosyl-L-methionine ⇌ 2-Polyprenyl-6-methoxyphenol + S-Adenosyl-homocysteine + H+ | cytosol | 2.1.1.-, 2.1.1.222 | alus:STSP2_02824 or bpro:PMF13cell1_03298 | -
R08781 | 2-Polyprenyl-3-methyl-5-hydroxy-6-methoxy-1,4-benzoquinone + S-Adenosyl-L-methionine ⇌ S-Adenosyl-homocysteine + Q | cytosol | 2.1.1.114, 2.1.1.64 | alus:STSP2_02824 or bpro:PMF13cell1_03298 | -
Nadh:Menaquinone Oxidoreductase | NADH + H+ + mql7 ⇌ NAD + Menaquinol | cytosol | 1.6.5.2 | mtp:Mthe_1261 or dat:HRM2_16600 | -
rxn03397_c | 2-Octaprenyl-6-methoxy-1,4-benzoquinone + S-Adenosyl-L-methionine → 2-Octaprenyl-3-methyl-6-methoxy-1,4-benzoquinone + S-Adenosyl-homocysteine + H+ | cytosol | 2.1.1.201 | mfi:DSM1535_1297 or lha:LHA_0106 or thr:TRQ7_00890 or tsu:Tresu_1685 or dku:Desku_2176 | -
rxn04674 | Demethylphylloquinone + S-Adenosyl-L-methionine → Vitamin K1 + S-Adenosyl-homocysteine + H+ | cytosol | 2.1.1.163 | mfi:DSM1535_1297 or lha:LHA_0106 or thr:TRQ7_00890 or tsu:Tresu_1685 or dku:Desku_2176 | -
Tyrosine Transaminase | L-Tyrosine + 2-Oxoglutarate ⇌ p-hydroxyphenylpyruvate + L-Glutamate | cytosol | 2.6.1.1, 2.6.1.5, 2.6.1.57 | phar:NCTC13077_00461 or rum:CK1_23240 or mdv:C5Q96_00430 or rum:CK1_24450 | -
4-Hydroxyphenylpyruvate-Dioxygenase-Rxn.E | O2 + p-hydroxyphenylpyruvate → Homogentisate + CO2 | cytosol | 1.13.11.27 | eam:EAMY_2050 | -
4-Hydroxybenzoyl-CoA hydrolase | 4-Hydroxybenzoyl-CoA + H2O → 4-Hydroxybenzoate + CoA + H+ | cytosol | 3.1.2.23 | emo:DM558_14475 | -
4-hydroxy-3-polyprenylbenzoate carboxy-lyase | 2-Polyprenylphenol + CO2 ⇌ 4-Hydroxy-3-polyprenylbenzoate + H+ | cytosol | 4.1.1.- | blab:EYS05_12735 or kpn:KPN_01161 | -
R07501 | 2-Methyl-6-phytylquinol + S-Adenosyl-L-methionine → 2,3-Dimethyl-5-phytylquinol + S-Adenosyl-homocysteine + H+ | cytosol | 2.1.1.-, 2.1.1.295 | tha:TAM4_1741 | -
RXN-2562 | delta-Tocopherol + S-Adenosyl-L-methionine → beta-Tocopherol + S-Adenosyl-homocysteine + H+ | cytosol | 2.1.1.95 | mpro:BJP34_07905 | -
S-adenosyl-L-methionine:gamma-tocopherol 5-O-methyltransferase | gamma-Tocopherol + S-Adenosyl-L-methionine → Vitamin E + S-Adenosyl-homocysteine + H+ | cytosol | 2.1.1.95 | mpro:BJP34_07905 | -
Sephchc Synthase | Isochorismate + 2-Oxoglutarate + H+ → 2-Succinyl-5-enolpyruvyl-6-hydroxy-3-cyclohexene-1-carboxylate + CO2 | cytosol | 2.2.1.9 | tpi:TREPR_2540 | -

Genes: mfi:DSM1535_1297, lha:LHA_0106, thr:TRQ7_00890, tsu:Tresu_1685, dku:Desku_2176, phar:NCTC13077_00461, rum:CK1_23240, mdv:C5Q96_00430, rum:CK1_24450, emo:DM558_14475, blab:EYS05_12735, kpn:KPN_01161, eam:EAMY_2050, tha:TAM4_1741, mtp:Mthe_1261, dat:HRM2_16600, alus:STSP2_02824, bpro:PMF13cell1_03298, mpro:BJP34_07905, tpi:TREPR_2540